SRR9220797.asm1 (Gibbons-Lab/2021_microbiome_course_data): Lysine biosynthesis
Organism: an organism or community that the file does not name
4 reactions and 3 genes.
The model file names no subsystems; reactions are grouped by the subsystem or pathway that their identifiers have in BiGG, VMH, KEGG or MetaCyc, so a group may be only a fragment of its pathway.

- 2,3-Dihydrodipicolinate + H+ + NADH -> NAD+ + 2,3,4,5-Tetrahydrodipicolinate in the cytosol. Dihydrodipicolinate reductase (NADH) reversible (EC 1.3.1.26), encoded by k141_8_9.
- Acetyl-CoA + H2O + 2,3,4,5-Tetrahydrodipicolinate <-> CoA + N-Acetyl-L-2-amino-6-oxopimelate in the cytosol. L-2,3,4,5-tetrahydrodipicolinate N2-acetyltransferase (EC 2.3.1.-, 2.3.1.89), no gene assigned.
- L-Glutamate + N-Acetyl-L-2-amino-6-oxopimelate <-> 2-Oxoglutarate + N6-Acetyl-LL-2,6-diaminoheptanedioate in the cytosol. E N-acetyl-L,L-diaminopimelate aminotransferase (EC 2.6.1.-), encoded by k141_19_41.
- H2O + N6-Acetyl-LL-2,6-diaminoheptanedioate <-> LL-2,6-Diaminoheptanedioate + Acetate in the cytosol. N-acetyl-L,L-diaminopimelate deacetylase (EC 3.5.1.47), encoded by k141_19_106.

Genes: k141_19_41, k141_19_106, k141_8_9